One subsystem of EMBL GEMs Micromonospora aurantiaca ATCC 27029, a genome-scale metabolic model of Micromonospora aurantiaca ATCC 27029: 36 reactions and 37 genes.
The model file names no subsystems; reactions are grouped by the subsystem or pathway that their identifiers have in BiGG, VMH, KEGG or MetaCyc, so a group may be only a fragment of its pathway.

reaction | equation | compartment | EC | gene rule | PMID
Acetylornithine deacetylase | N2-Acetyl-L-ornithine + H2O -> Acetate + Ornithine | cytosol | 3.5.1.16 | WP_013286068.1 | -
Ornithine carbamoyltransferase | Carbamoyl phosphate + Ornithine <-> L-Citrulline + H+ + Phosphate | cytosol | 2.1.3.3 | WP_013285549.1 | -
Argininosuccinate synthase | L-Aspartate + ATP + L-Citrulline -> AMP + N(omega)-(L-Arginino)succinate + H+ + Diphosphate | cytosol | 6.3.4.5 | WP_013285551.1 or WP_041799074.1 | -
Argininosuccinate lyase | N(omega)-(L-Arginino)succinate <-> L-Arginine + Fumarate | cytosol | 4.3.2.1 | WP_013286932.1 or WP_030271078.1 or WP_041799074.1 | -
Ornithine cyclodeaminase | Ornithine -> Ammonium + L-Proline | cytosol | 4.3.1.12 | WP_013284697.1 | -
Proline dehydrogenase | FAD + L-Proline -> 1-Pyrroline-5-carboxylate + FADH2 + H+ | cytosol | 1.5.99.8 | WP_013288767.1 or WP_013288857.1 | -
1-pyrroline-5-carboxylate dehydrogenase | 1-Pyrroline-5-carboxylate + 2 H2O + NAD+ -> L-Glutamate + H+ + NADH | cytosol | 1.5.1.12 | WP_013284222.1 or WP_013288857.1 | -
N-acetylglutamate synthase | Acetyl-CoA + L-Glutamate -> N-Acetyl-L-glutamate + CoA + H+ | cytosol | 2.3.1.1 | WP_013284096.1 or WP_013285546.1 | -
Acetylglutamate kinase | N-Acetyl-L-glutamate + ATP -> N-Acetyl-L-glutamyl 5-phosphate + ADP | cytosol | 2.7.2.8 | WP_013285547.1 | -
N-acetyl-g-glutamyl-phosphate reductase | N-Acetyl-L-glutamate 5-semialdehyde + NADP+ + Phosphate <-> N-Acetyl-L-glutamyl 5-phosphate + H+ + NADPH | cytosol | 1.2.1.38 | WP_013285545.1 | -
Acetylornithine transaminase | N2-Acetyl-L-ornithine + 2-Oxoglutarate <-> N-Acetyl-L-glutamate 5-semialdehyde + L-Glutamate | cytosol | 2.6.1.11 | WP_013285548.1 | -
N-acetylornithine deacetylase | N-Acetyl-L-glutamate 5-semialdehyde + H2O -> Acetate + L-Glutamate 5-semialdehyde | cytosol | - | WP_013286068.1 | -
L-glutamate 5-semialdehyde dehydratase (spontaneous) | L-Glutamate 5-semialdehyde -> 1-Pyrroline-5-carboxylate + H+ + H2O | cytosol | - | none (spontaneous) | -
Pyrroline-5-carboxylate reductase | 1-Pyrroline-5-carboxylate + 2 H+ + NADPH -> NADP+ + L-Proline | cytosol | 1.5.1.2 | WP_013287660.1 | -
Pyrroline-5-carboxylate reductase(nadh) | 1-Pyrroline-5-carboxylate + 2 H+ + NADH -> NAD+ + L-Proline | cytosol | 1.5.99.8 | WP_013287660.1 | -
Glutamate 5-kinase | ATP + L-Glutamate -> ADP + L-Glutamate 5-phosphate | cytosol | 2.7.2.11 | WP_013288683.1 | -
Glutamate-5-semialdehyde dehydrogenase | L-Glutamate 5-phosphate + H+ + NADPH -> L-Glutamate 5-semialdehyde + NADP+ + Phosphate | cytosol | 1.2.1.41 | WP_013288684.1 | -
Glutamate 5 semialdehyde dehydrogenase | L-Glutamate 5-phosphate + H+ + NADH -> L-Glutamate 5-semialdehyde + NAD+ + Phosphate | cytosol | 1.2.1.41 | WP_013288684.1 | -
2-keto-4-methylthiobutyrate transamination | L-Glutamate + 2-keto-4-methylthiobutyrate -> 2-Oxoglutarate + L-Methionine | cytosol | 2.6.1.5, 2.6.1.57 | WP_013286242.1 | -
4-aminobutyrate transaminase | 4-Aminobutanoate + 2-Oxoglutarate -> L-Glutamate + Succinic semialdehyde | cytosol | 2.6.1.19 | WP_013284185.1 or WP_013288199.1 | -
Succinate-semialdehyde dehydrogenase (NAD) | H2O + NAD+ + Succinic semialdehyde -> 2 H+ + NADH + Succinate | cytosol | 1.2.1.24 | WP_013285393.1 or WP_013288234.1 or (WP_013285357.1 and WP_013288234.1) | -
Succinate-semialdehyde dehydrogenase (NADP) | H2O + NADP+ + Succinic semialdehyde -> 2 H+ + NADPH + Succinate | cytosol | 1.2.1.79 | WP_013284187.1 or WP_013285357.1 or WP_013285393.1 or WP_013285454.1 or WP_013288234.1 or (WP_013285357.1 and WP_013288234.1) | -
Ornithine transaminase | 2-Oxoglutarate + Ornithine -> L-Glutamate + L-Glutamate 5-semialdehyde | cytosol | 2.6.1.13 | WP_013288319.1 | -
Putrescine Transaminase | 2-Oxoglutarate + Putrescine -> 4-Aminobutanal + L-Glutamate | cytosol | 2.6.1.82 | - | -
Aminobutyraldehyde dehydrogenase | 4-Aminobutanal + H2O + NAD+ -> 4-Aminobutanoate + 2 H+ + NADH | cytosol | 1.2.1.3 | WP_013284007.1 or WP_013284186.1 | -
Adenosylmethionine decarboxylase | S-Adenosyl-L-methionine + H+ -> S-Adenosylmethioninamine + CO2 | cytosol | 4.1.1.50 | - | -
Spermidine synthase | S-Adenosylmethioninamine + Putrescine -> 5-Methylthioadenosine + H+ + Spermidine | cytosol | 2.5.1.16 | WP_013283382.1 | -
5  methylthioadenosine phosphorylase | 5-Methylthioadenosine + Phosphate -> Adenine + 5-Methylthio-5-deoxy-D-ribose 1-phosphate | cytosol | 2.4.2.28 | WP_013284231.1 | -
5-methylthioribose-1-phosphate isomerase | 5-Methylthio-5-deoxy-D-ribose 1-phosphate <-> 5-Methylthio-5-deoxy-D-ribulose 1-phosphate | cytosol | 5.3.1.23 | - | -
5-Methylthio-5-deoxy-D-ribulose 1-phosphate dehydratase | 5-Methylthio-5-deoxy-D-ribulose 1-phosphate -> H2O + 2,3-diketo-5-methylthio-1-phosphopentane | cytosol | 4.2.1.109 | - | -
2 3 diketo 5 methylthio 1 phosphopentane degradation reaction | 3 H2O + 2,3-diketo-5-methylthio-1-phosphopentane -> Formate + 6 H+ + Phosphate + 2-keto-4-methylthiobutyrate | cytosol | - | - | -
Glutathionylspermidine synthetase | ATP + Reduced glutathione + Spermidine -> ADP + Glutathionylspermidine + H+ + Phosphate | cytosol | 6.3.1.8, 6.3.1.9 | WP_013288769.1 | -
Glutathionylspermidine amidase | Glutathionylspermidine + H2O -> Reduced glutathione + Spermidine | cytosol | 3.5.1.-, 3.5.1.78 | WP_013288769.1 | -
Agmatinase | Agmatine + H2O -> Putrescine + Urea | cytosol | 3.5.3.11 | WP_013284173.1 | -
Aminopeptidase (pro-gly) | H2O + L-Prolinylglycine -> Glycine + L-Proline | cytosol | - | WP_013283867.1 or WP_013287728.1 | -
Carbamoyl-phosphate synthase (glutamine-hydrolysing) | 2 ATP + L-Glutamine + H2O + Bicarbonate -> 2 ADP + Carbamoyl phosphate + L-Glutamate + 2 H+ + Phosphate | cytosol | 6.3.5.5 | WP_013285509.1 or WP_013285510.1 | -

Subsystem: Arginine and proline metabolism